PWY-8427 in an organism or community that the file does not name
Subsystem of GCA_000010425.1 (dienerlab/2026_strain_course), a genome-scale metabolic model of an organism or community that the file does not name. It holds 12 reactions and 5 genes.

1. (3R)-3-Hydroxybutanoyl-[acyl-carrier-protein] hydro-lyase, EC 2.3.1.85, 2.3.1.86
   D-3-Hydroxyhexanoyl-[acp] <-> H2O + (2E)-Hexenoyl-[acp]  (cytosol)
   Genes: AP009256_1_1464 or AP009256_1_265 or AP009256_1_747 or AP009256_1_801 or AP009256_1_806
   KEGG R04954; MetaNetX MNXR94887

2. (3R)-3-Hydroxypalmitoyl-[acyl-carrier-protein] hydro-lyase, EC 2.3.1.85, 2.3.1.86
   R-3-hydroxypalmitoyl-acyl-carrierprotein- <-> H2O + (2E)-Hexadecenoyl-[acp]  (cytosol)
   Genes: AP009256_1_1464 or AP009256_1_265 or AP009256_1_747 or AP009256_1_801 or AP009256_1_806
   KEGG R04544; MetaNetX MNXR94881

3. (3R)-3-Hydroxybutanoyl-[acyl-carrier-protein] hydro-lyase, EC 2.3.1.85, 2.3.1.86
   (R)-3-Hydroxyoctanoyl-[acyl-carrier protein] -> H2O + (2E)-Octenoyl-[acp]  (cytosol)
   Genes: AP009256_1_1464 or AP009256_1_265 or AP009256_1_747 or AP009256_1_801 or AP009256_1_806
   KEGG R04537; MetaNetX MNXR94888

4. (3R)-3-Hydroxypalmitoyl-[acyl-carrier-protein] hydro-lyase, EC 2.3.1.85, 2.3.1.86
   HMA <-> H2O + (2E)-Tetradecenoyl-[acp]  (cytosol)
   Genes: AP009256_1_1464 or AP009256_1_265 or AP009256_1_747 or AP009256_1_801 or AP009256_1_806
   KEGG R04568; MetaNetX MNXR94879

5. (3R)-3-Hydroxypalmitoyl-[acyl-carrier-protein]:NADP+ oxidoreductase, EC 2.3.1.85, 2.3.1.86
   NADP + R-3-hydroxypalmitoyl-acyl-carrierprotein- <-> H+ + NADPH + 3-oxohexadecanoyl-acp  (cytosol)
   Genes: AP009256_1_1464 or AP009256_1_265 or AP009256_1_747 or AP009256_1_801 or AP009256_1_806
   KEGG R04543; MetaNetX MNXR94946

6. (3R)-3-Hydroxyhexanoyl-[acyl-carrier-protein]:NADP+ oxidoreductase, EC 2.3.1.85, 2.3.1.86
   NADP + D-3-Hydroxyhexanoyl-[acp] <-> H+ + NADPH + 3-Oxohexanoyl-[acp]  (cytosol)
   Genes: AP009256_1_1464 or AP009256_1_265 or AP009256_1_747 or AP009256_1_801 or AP009256_1_806
   KEGG R04953; MetaNetX MNXR94952

7. (3R)-3-Hydroxydecanoyl-[acyl-carrier-protein]:NADP+ oxidoreductase, EC 2.3.1.85, 2.3.1.86
   H+ + NADPH + 3-oxodecanoyl-acp -> NADP + (R)-3-Hydroxydecanoyl-[acyl-carrier protein]  (cytosol)
   Genes: AP009256_1_1464 or AP009256_1_265 or AP009256_1_747 or AP009256_1_801 or AP009256_1_806
   KEGG R04534; MetaNetX MNXR94941

8. (3R)-3-Hydroxybutanoyl-[acyl-carrier-protein] hydro-lyase, EC 2.3.1.85, 2.3.1.86
   (R)-3-Hydroxydecanoyl-[acyl-carrier protein] <-> H2O + (2E)-Decenoyl-[acp]  (cytosol)
   Genes: AP009256_1_1464 or AP009256_1_265 or AP009256_1_747 or AP009256_1_801 or AP009256_1_806
   KEGG R04535; MetaNetX MNXR94876

9. (3R)-3-Hydroxybutanoyl-[acyl-carrier protein]:NADP+ oxidoreductase, EC 2.3.1.85, 2.3.1.86
   NADP + (R)-3-Hydroxybutanoyl-[acyl-carrier protein] <-> H+ + NADPH + Acetoacetyl-ACP  (cytosol)
   Genes: AP009256_1_1464 or AP009256_1_265 or AP009256_1_747 or AP009256_1_801 or AP009256_1_806
   KEGG R04533; MetaNetX MNXR94951

10. (3R)-3-Hydroxydodecanoyl-[acyl-carrier-protein]:NADP+ oxidoreductase, EC 2.3.1.85, 2.3.1.86
   NADP + D-3-Hydroxydodecanoyl-[acp] <-> H+ + NADPH + 3-oxododecanoyl-acp  (cytosol)
   Genes: AP009256_1_1464 or AP009256_1_265 or AP009256_1_747 or AP009256_1_801 or AP009256_1_806
   KEGG R04964; MetaNetX MNXR94942

11. (3R)-3-Hydroxyoctanoyl-[acyl-carrier-protein]:NADP+ oxidoreductase, EC 2.3.1.85, 2.3.1.86
   NADP + (R)-3-Hydroxyoctanoyl-[acyl-carrier protein] <-> H+ + NADPH + 3-oxooctanoyl-acp  (cytosol)
   Genes: AP009256_1_1464 or AP009256_1_265 or AP009256_1_747 or AP009256_1_801 or AP009256_1_806
   KEGG R04536; MetaNetX MNXR94953

12. (3R)-3-Hydroxytetradecanoyl-[acyl-carrier-protein]:NADP+ oxidoreductase, EC 2.3.1.85, 2.3.1.86
   NADP + HMA <-> H+ + NADPH + 3-oxotetradecanoyl-acp  (cytosol)
   Genes: AP009256_1_1464 or AP009256_1_265 or AP009256_1_747 or AP009256_1_801 or AP009256_1_806
   KEGG R04566; MetaNetX MNXR94944